agita_genomic (mishakula-group/Dechloromonas_agitata_GSM): reductive glycine pathway of autotrophic CO2 fixation
Organism: an organism or community that the file does not name
9 reactions and 8 genes.

1. ATP:acetate phosphotransferase (ACKr), EC 2.7.2.15, 2.7.2.1
   ATP-c0 + Acetate-c0 ⇌ ADP-c0 + Acetylphosphate-c0  (cytosol)
   Genes: NZ_KI912532_1_1583957_1585129 or NZ_KI912532_1_1933116_1931956 or NZ_KI912532_1_2188128_2186944

2. ATP:propanoate phosphotransferase (rxn00985_c0), EC 2.7.2.15, 2.7.2.1
   ATP-c0 + Propionate ⇌ ADP-c0 + Propionyl phosphate-c0  (cytosol)
   Genes: NZ_KI912532_1_1583957_1585129 or NZ_KI912532_1_1933116_1931956 or NZ_KI912532_1_2188128_2186944

3. ATP:acetate adenylyltransferase (r0097), EC 6.2.1.1
   ATP-c0 + Acetate-c0 → PPi-c0 + Acetyl adenylate-c0  (cytosol)
   Genes: NZ_KI912532_1_2342188_2344128 or NZ_KI912532_1_2902659_2904281 or NZ_KI912532_1_3363331_3361457 or NZ_KI912532_1_673582_671651

4. acetyl adenylate:CoA acetyltransferase (r0068), EC 6.2.1.1
   CoA-c0 + Acetyl adenylate-c0 → H+-c0 + AMP-c0 + Acetyl-CoA-c0  (cytosol)
   Genes: NZ_KI912532_1_2342188_2344128 or NZ_KI912532_1_2902659_2904281 or NZ_KI912532_1_3363331_3361457 or NZ_KI912532_1_673582_671651

5. pyruvate ferredoxin oxidoreductase (rxn05938_c0), EC 1.2.7.1
   H+-c0 + CO2-c0 + Acetyl-CoA-c0 + 2 Reducedferredoxin-c0 ⇌ Pyruvate-c0 + CoA-c0 + 2 Oxidizedferredoxin-c0  (cytosol)

6. Acetate:CoA ligase (AMP-forming) (ACS), EC 6.2.1.1
   ATP-c0 + CoA-c0 + Acetate-c0 → PPi-c0 + H+-c0 + AMP-c0 + Acetyl-CoA-c0  (cytosol)
   Genes: NZ_KI912532_1_2342188_2344128 or NZ_KI912532_1_2902659_2904281 or NZ_KI912532_1_3363331_3361457 or NZ_KI912532_1_673582_671651

7. 5,10-Methenyltetrahydrofolate 5-hydrolase (decyclizing) (MTHFC), EC 3.5.4.9
   H2O-c0 + 5-10-Methenyltetrahydrofolate-c0 ⇌ H+-c0 + 10-Formyltetrahydrofolate-c0  (cytosol)
   Genes: NZ_KI912532_1_446050_445202

8. Formate:tetrahydrofolate ligase (ADP-forming) (FTHFLi), EC 6.3.4.3
   ATP-c0 + Formate-c0 + Tetrahydrofolate → Phosphate-c0 + ADP-c0 + 10-Formyltetrahydrofolate-c0  (cytosol)

9. 5,10-methylenetetrahydrofolate:NADP+ oxidoreductase (MTHFD), EC 1.5.1.5
   NADP-c0 + 5-10-Methylenetetrahydrofolate ⇌ NADPH-c0 + 5-10-Methenyltetrahydrofolate-c0  (cytosol)
   Genes: NZ_KI912532_1_446050_445202